One subsystem of M4_S151.asm1 (Gibbons-Lab/2023_cdiff_venturelli), a genome-scale metabolic model of an organism or community that the file does not name: 4 reactions and 3 genes.
The model file names no subsystems; reactions are grouped by the subsystem or pathway that their identifiers have in BiGG, VMH, KEGG or MetaCyc, so a group may be only a fragment of its pathway.

1. Dihydropyrimidinase (dihydrothymine), EC 3.5.2.2
   5,6-Dihydrothymine + H2O -> 3-Ureidoisobutyrate + H+  (cytosol)
   Genes: M4_S151_k141_35_85 or M4_S151_k141_48_83

2. Beta-ureidopropionase (D-3-amino-isobutanoate forming)
   3-Ureidoisobutyrate + H2O + 2 H+ -> D-3-Amino-isobutanoate + CO2 + Ammonium  (cytosol)
   Genes: M4_S151_k141_63_120

3. Dihydrouracil dehydrogenase (NADP), EC 1.3.1.2
   5,6-dihydrouracil + NADP+ <-> H+ + NADPH + Uracil  (cytosol)

4. Dihydrothymin dehydrogenase (NADP), EC 1.3.1.2
   5,6-Dihydrothymine + NADP+ <-> H+ + NADPH + Thymine  (cytosol)

Genes: M4_S151_k141_63_120, M4_S151_k141_35_85, M4_S151_k141_48_83

Subsystem: Pyrimidine catabolism